Aromatic Compound degradation in Microbacterium oleivorans NBRC 103075
Subsystem of EMBL GEMs Microbacterium oleivorans NBRC 103075, a genome-scale metabolic model of Microbacterium oleivorans NBRC 103075. It holds 4 reactions and 1 gene.
The model file names no subsystems; reactions are grouped by the subsystem or pathway that their identifiers have in BiGG, VMH, KEGG or MetaCyc, so a group may be only a fragment of its pathway.

1. Benzoylsuccinyl-CoA thiolase (BSCT)
   CoA + 4 H+ + O-Succinylbenzoyl-CoA <-> Succinyl-CoA + Benzoyl-CoA  (cytosol)

2. Succinyl:benzoate CoA transferase (SUCBZT1)
   4 H+ + Succinyl-CoA + Benzoate <-> Succinate + Benzoyl-CoA  (cytosol)

3. Benzyl alcohol dehydrogenase (BZALDH), EC 1.1.1.90
   NAD+ + Benzyl alcohol <-> H+ + NADH + Benzaldehyde  (cytosol)
   Genes: WP_060914967.1

4. Benzaldehyde dehydrogenase (BZDH), EC 1.2.1.29
   H2O + NAD+ + Benzaldehyde -> 2 H+ + NADH + Benzoate  (cytosol)